Amino acids and related molecules in an organism or community that the file does not name
Subsystem of SRR9220406.asm1 (Gibbons-Lab/2021_microbiome_course_data), a genome-scale metabolic model of an organism or community that the file does not name. It holds 16 reactions and 16 genes.
The model file names no subsystems; reactions are grouped by the subsystem or pathway that their identifiers have in BiGG, VMH, KEGG or MetaCyc, so a group may be only a fragment of its pathway.

- Acetyl-CoA + H2O + 2,3,4,5-Tetrahydrodipicolinate <=> N Acetyl L 2 amino 6 oxopimelate + CoA in the cytosol. Tetrahydrodipicolinate acetyltransferase (EC 2.3.1.-, 2.3.1.89), encoded by k141_187_35.
- N Acetyl L 2 amino 6 oxopimelate + L-Glutamate => N6 Acetyl LL 2 6 diaminopimelate + 2-Oxoglutarate in the cytosol. Acetyl L L diaminopimelate aminotransferase, encoded by k141_213_132.
- N6 Acetyl LL 2 6 diaminopimelate + H2O <=> LL-2,6-Diaminoheptanedioate + Acetate in the cytosol. N6 acetyl LL 2 6 diaminoheptanedioate amidohydrolase, encoded by k141_21_75.
- L-Glutamate + 3-(Imidazol-4-yl)-2-oxopropyl phosphate <=> 2-Oxoglutarate + L-Histidinol phosphate in the cytosol. Histidinol phosphate transaminase (EC 2.6.1.9), encoded by k141_195_9.
- 2-Oxoglutarate + L Ornithine => L-Glutamate 5-semialdehyde + L-Glutamate in the cytosol. Ornithine transaminase (EC 2.6.1.13), encoded by k141_168_62.
- Reduced glutathione + H2O <=> Cys Gly + L-Glutamate in the extracellular space. Gamma glutamyltransferase (EC 3.4.19.13), encoded by k141_62_107.
- L-Glutamine + 5-[(5-phospho-1-deoxyribulos-1-ylamino)methylideneamino]-1-(5-phosphoribosyl)imidazole-4-carboxamide => 5-Amino-1-(5-Phospho-D-ribosyl)imidazole-4-carboxamide + D-erythro-1-(Imidazol-4-yl)glycerol 3-phosphate + L-Glutamate + H+ in the cytosol. Imidazole glycerol 3 phosphate synthase (EC 2.4.2.-, 4.1.3.-), encoded by k141_195_5 or (k141_195_5 and k141_195_7).
- D-erythro-1-(Imidazol-4-yl)glycerol 3-phosphate => H2O + 3-(Imidazol-4-yl)-2-oxopropyl phosphate in the cytosol. Imidazoleglycerol phosphate dehydratase (EC 4.2.1.19), encoded by k141_195_8.
- L Methionine S oxide + Reduced thioredoxin => H2O + L-Methionine + Oxidized thioredoxin in the cytosol. L methionine S oxide reductase  trdrd (EC 1.8.4.13, 1.8.4.14), encoded by k141_47_50.
- Hydrogen peroxide + L-Methionine => H2O + L methionine R oxide in the cytosol. L methionine R oxide  H2O2, encoded by k141_139_166.
- L methionine R oxide + Reduced thioredoxin => H2O + L-Methionine + Oxidized thioredoxin in the cytosol. L methionine R oxide reductase  trdrd, encoded by k141_139_166.
- Carbamoyl phosphate + L Ornithine <=> L-Citrulline + H+ + Phosphate in the cytosol. Ornithine carbamoyltransferase (EC 2.1.3.3), encoded by k141_47_20 or k141_47_28.
- H2O + 1-(5-Phosphoribosyl)-AMP => 1-(5-Phosphoribosyl)-5-[(5-phosphoribosylamino)methylideneamino]imidazole-4-carboxamide in the cytosol. Phosphoribosyl AMP cyclohydrolase (EC 3.5.4.19), encoded by k141_195_4.
- Methanethiol + O-Succinyl-L-homoserine => H+ + L-Methionine + Succinate in the cytosol. O succinylhomoserine lyase  methanethiol (EC 4.2.99.9), encoded by k141_92_108.
- L-Cysteine + H2O => Hydrogen sulfide + Ammonium + Pyruvate in the cytosol. Tryptophanase  L cysteine (EC 4.4.1.1, 4.4.1.28, 4.4.1.8), encoded by k141_92_108.
- 2-keto-4-methylthiobutyrate + L-Aspartate => L-Methionine + Oxaloacetate in the cytosol. 2 keto 4 methylthiobutyrate transamination, encoded by k141_81_18.